Menaquinone and Phylloquinone Biosynthesis in an organism or community that the file does not name
Subsystem of 2015_08_27_model (marichards/methanococcus), a genome-scale metabolic model of an organism or community that the file does not name. It holds 7 reactions.

1. O-succinylbenzoate-CoA synthase (rxn02832_c0), EC 4.2.1.-, 4.2.1.113
   H2O + Succinylbenzoate <=> SHCHC  (cytosol)

2. O-Succinylbenzoate:CoA ligase (AMP-forming) (rxn02831_c0), EC 6.2.1.26
   H + CoA + ATP + Succinylbenzoate <=> PPi + AMP + Succinylbenzoyl-CoA  (cytosol)

3. rxn05024 (rxn05024_c0), EC 4.1.3.36
   H + Succinylbenzoyl-CoA => H2O + 1_4-Dihydroxy-2-naphthoyl-CoA  (cytosol)

4. Chorismate hydroxymutase (rxn01258_c0), EC 5.4.4.2, 5.4.99.6
   Chorismate <=> Isochorismate  (cytosol)

5. 2-succinyl-5-enolpyruvyl-6-hydroxy-3-cyclohexene-1-carboxylate (rxn11702_c0), EC 2.2.1.9
   H + 2-Oxoglutarate + Isochorismate => CO2 + 2-Succinyl-5-enolpyruvyl-6-hydroxy-3-cyclohexene-1-carboxylate  (cytosol)

6. 2-succinyl-6-hydroxy-2,4-cyclohexadiene-1-carboxylate synthase (rxn11703_c0), EC 4.2.99.20
   2-Succinyl-5-enolpyruvyl-6-hydroxy-3-cyclohexene-1-carboxylate => Pyruvate + SHCHC  (cytosol)

7. O-Succinylbenzoyl-CoA 1,4-dihydroxy-2-naphthoate-lyase (rxn02898_c0), EC 4.1.3.36
   CoA + 1-4-Dihydroxy-2-naphthoate => Succinylbenzoyl-CoA  (cytosol)